A KEGG organism pathway
Organism: Macaca nemestrina (pig-tailed macaque) (Eukaryotes > Animals > Mammals > Primates)
Projected from a reference pathway through KEGG orthologs, so not all of it need apply to this organism.

[Reaction sequence 1]
(1) D-Fructose 6-phosphate => D-Glucosamine 6-phosphate. L-Glutamine + D-Fructose 6-phosphate <=> L-Glutamate + D-Glucosamine 6-phosphate (R00768, EC 2.6.1.16). Catalysed by glutamine---fructose-6-phosphate transaminase (isomerizing): GFPT1 (105465201), GFPT2 (105483985).
(2) D-Glucosamine 6-phosphate => N-Acetyl-D-glucosamine 6-phosphate. Acetyl-CoA + D-Glucosamine 6-phosphate <=> CoA + N-Acetyl-D-glucosamine 6-phosphate (R02058, EC 2.3.1.4). Catalysed by glucosamine-phosphate N-acetyltransferase: GNPNAT1 (105481812).
(3) N-Acetyl-D-glucosamine 6-phosphate <=> N-Acetyl-alpha-D-glucosamine 1-phosphate (R08193, EC 5.4.2.3). Catalysed by phosphoacetylglucosamine mutase: PGM3 (105495768).
(4) N-Acetyl-alpha-D-glucosamine 1-phosphate => UDP-N-acetyl-alpha-D-glucosamine. UTP + N-Acetyl-alpha-D-glucosamine 1-phosphate <=> Diphosphate + UDP-N-acetyl-alpha-D-glucosamine (R00416, EC 2.7.7.23). Catalysed by UDP-N-acetylglucosamine/UDP-N-acetylgalactosamine diphosphorylase: UAP1L1 (105471963), UAP1 (105498233).

[Reaction sequence 2]
(1) alpha-D-Glucose => alpha-D-Glucose 6-phosphate. ATP + alpha-D-Glucose <=> ADP + alpha-D-Glucose 6-phosphate (R01786, EC 2.7.1.1, 2.7.1.2). Catalysed by hexokinase: HK2 (105465311), HK1 (105466097), HKDC1 (105466098), HK3 (105484072); glucokinase: GCK (105494211).
(2) alpha-D-Glucose 6-phosphate => D-Glucose 1-phosphate. D-Glucose 1-phosphate <=> alpha-D-Glucose 6-phosphate (R00959, EC 5.4.2.2). Catalysed by phosphoglucomutase: PGM1 (105495190); phosphoglucomutase / phosphopentomutase: PGM2 (105487753).
(3) D-Glucose 1-phosphate => UDP-glucose. UTP + D-Glucose 1-phosphate <=> Diphosphate + UDP-glucose (R00289, EC 2.7.7.9). Catalysed by UTP--glucose-1-phosphate uridylyltransferase: UGP2 (105465134).

[Reaction sequence 3]
(1) D-Mannose => D-Mannose 6-phosphate. ATP + D-Mannose <=> ADP + D-Mannose 6-phosphate (R01326, EC 2.7.1.1). Catalysed by hexokinase: HK2, HK1, HKDC1, HK3.
(2) D-Mannose 6-phosphate <=> D-Mannose 1-phosphate (R01818, EC 5.4.2.8). Catalysed by phosphomannomutase: PMM1 (105464373), PMM2 (105467799).
(3) D-Mannose 1-phosphate => GDP-mannose. GTP + D-Mannose 1-phosphate <=> Diphosphate + GDP-mannose (R00885, EC 2.7.7.13). Catalysed by mannose-1-phosphate guanylyltransferase: GMPPB (105480447), GMPPA (105481271).

[Reaction sequence 4]
(1) alpha-D-Galactose => alpha-D-Galactose 1-phosphate. ATP + alpha-D-Galactose <=> ADP + alpha-D-Galactose 1-phosphate (R01092, EC 2.7.1.6). Catalysed by galactokinase: GALK1 (105469172).
(2) alpha-D-Galactose 1-phosphate => UDP-alpha-D-galactose. UDP-glucose + alpha-D-Galactose 1-phosphate <=> D-Glucose 1-phosphate + UDP-alpha-D-galactose (R00955, EC 2.7.7.12). Catalysed by UDPglucose--hexose-1-phosphate uridylyltransferase: GALT (105485696).

[Reaction sequence 5]
(1) GDP-mannose => GDP-4-dehydro-6-deoxy-D-mannose. GDP-mannose <=> GDP-4-dehydro-6-deoxy-D-mannose + H2O (R00888, EC 4.2.1.47). Catalysed by GDPmannose 4,6-dehydratase: GMDS (105487306).
(2) GDP-4-dehydro-6-deoxy-D-mannose => GDP-L-fucose. GDP-L-fucose + NADP+ <=> GDP-4-dehydro-6-deoxy-D-mannose + NADPH + H+ (R05692, EC 1.1.1.271). Catalysed by GDP-L-fucose synthase: GFUS (105488454).

[Reaction sequence 6]
(1) L-Fucose => L-Fucose 1-phosphate. ATP + L-Fucose <=> ADP + L-Fucose 1-phosphate (R03161, EC 2.7.1.52). Catalysed by fucokinase: FCSK (105491544).
(2) L-Fucose 1-phosphate => GDP-L-fucose. GTP + L-Fucose 1-phosphate <=> Diphosphate + GDP-L-fucose (R01951, EC 2.7.7.30). Catalysed by fucose-1-phosphate guanylyltransferase: FPGT (105482650).

[Reaction sequence 7 (genes listed for only part of it)]
(1) UDP-N-acetyl-alpha-D-glucosamine => N-Acetyl-D-mannosamine. UDP-N-acetyl-alpha-D-glucosamine + H2O <=> N-Acetyl-D-mannosamine + UDP (R00414, EC 3.2.1.183). Catalysed by bifunctional UDP-N-acetylglucosamine 2-epimerase / N-acetylmannosamine kinase: GNE (105485767).
(2) N-Acetyl-D-mannosamine => N-Acetyl-D-mannosamine 6-phosphate. ATP + N-Acetyl-D-mannosamine <=> ADP + N-Acetyl-D-mannosamine 6-phosphate (R02705, EC 2.7.1.60). Catalysed by bifunctional UDP-N-acetylglucosamine 2-epimerase / N-acetylmannosamine kinase: GNE.
(3) N-Acetyl-D-mannosamine 6-phosphate => N-Acetylneuraminate 9-phosphate. N-Acetylneuraminate 9-phosphate + Orthophosphate <=> N-Acetyl-D-mannosamine 6-phosphate + Phosphoenolpyruvate + H2O (R04435, EC 2.5.1.56, 2.5.1.57). Catalysed by sialic acid synthase: NANS (105477199).
(4) N-Acetylneuraminate 9-phosphate => N-Acetylneuraminate. Reaction R01805. No gene is listed for this step.
(5) N-Acetylneuraminate <=> CMP-N-acetylneuraminate. CTP + N-Acetylneuraminate <=> Diphosphate + CMP-N-acetylneuraminate (R01117, EC 2.7.7.43). Catalysed by N-acylneuraminate/3-deoxy-D-glycero-D-galacto-nononate cytidylyltransferase: CMAS (105492105).
(6) CMP-N-acetylneuraminate <=> CMP-N-glycoloylneuraminate. CMP-N-acetylneuraminate + 2 Ferrocytochrome b5 + Oxygen + 2 H+ <=> CMP-N-glycoloylneuraminate + 2 Ferricytochrome b5 + H2O (R01115, EC 1.14.18.2). Catalysed by CMP-N-acetylneuraminate monooxygenase: 105482555.

[Reaction sequence 8 (genes listed for only part of it)]
(1) UDP-glucose => UDP-glucuronate. UDP-glucose + H2O + 2 NAD+ <=> UDP-glucuronate + 2 NADH + 2 H+ (R00286, EC 1.1.1.22). Catalysed by UDPglucose 6-dehydrogenase: UGDH (105487965).
(2) UDP-glucuronate => UDP-D-xylose. UDP-glucuronate <=> UDP-D-xylose + CO2 (R01384, EC 4.1.1.35). Catalysed by UDP-glucuronate decarboxylase: UXS1 (105490170).
(3) UDP-D-xylose <=> UDP-L-arabinose. Reaction R01473. No gene is listed for this step.

[Further reactions]
dTDP-glucose => dTDP-4-oxo-6-deoxy-D-glucose. dTDP-glucose <=> dTDP-4-oxo-6-deoxy-D-glucose + H2O (R06513, EC 4.2.1.46). Catalysed by dTDP-glucose 4,6-dehydratase: TGDS (105477266).
D-Fructose 6-phosphate <=> D-Mannose 6-phosphate. D-Mannose 6-phosphate <=> D-Fructose 6-phosphate (R00772, EC 5.3.1.8). Catalysed by mannose-6-phosphate isomerase: MPI (105490968).
N-Acetyl-alpha-D-galactosamine 1-phosphate => UDP-N-acetyl-D-galactosamine. UTP + N-Acetyl-alpha-D-galactosamine 1-phosphate <=> Diphosphate + UDP-N-acetyl-D-galactosamine (R10183, EC 2.7.7.83). Catalysed by UDP-N-acetylglucosamine/UDP-N-acetylgalactosamine diphosphorylase: UAP1L1, UAP1.
D-Mannose 6-phosphate => 3-Deoxy-D-glycero-D-galacto-non-2-ulopyranosonate 9-phosphate. Phosphoenolpyruvate + D-Mannose 6-phosphate + H2O <=> 3-Deoxy-D-glycero-D-galacto-non-2-ulopyranosonate 9-phosphate + Orthophosphate (R11439, EC 2.5.1.132). Catalysed by sialic acid synthase: NANS.
3-Deoxy-D-glycero-D-galacto-non-2-ulopyranosonate => CMP-3-deoxy-D-glycero-D-galacto-non-2-ulopyranosonate. CTP + 3-Deoxy-D-glycero-D-galacto-non-2-ulopyranosonate <=> Diphosphate + CMP-3-deoxy-D-glycero-D-galacto-non-2-ulopyranosonate (R11441, EC 2.7.7.92). Catalysed by N-acylneuraminate/3-deoxy-D-glycero-D-galacto-nononate cytidylyltransferase: CMAS.
myo-Inositol => D-Glucuronate. myo-Inositol + Oxygen <=> D-Glucuronate + H2O (R01184, EC 1.13.99.1). Catalysed by inositol oxygenase: MIOX (105489754).
N-Acetyl-D-glucosamine => N-Acetyl-D-glucosamine 6-phosphate. ATP + N-Acetyl-D-glucosamine <=> ADP + N-Acetyl-D-glucosamine 6-phosphate (R01201, EC 2.7.1.59). Catalysed by N-acetylglucosamine kinase: NAGK (105465239).
UDP-glucose <=> UDP-alpha-D-galactose (R00291, EC 5.1.3.2). Catalysed by UDP-glucose 4-epimerase: GALE (105494433).
alpha-D-Glucose 6-phosphate <=> D-Fructose 6-phosphate (R13199, EC 5.3.1.9). Catalysed by glucose-6-phosphate isomerase: 105475223, GPI (105495570).
D-Fructose => D-Fructose 6-phosphate. ATP + D-Fructose <=> ADP + D-Fructose 6-phosphate (R00760, EC 2.7.1.1). Catalysed by hexokinase: HK2, HK1, HKDC1, HK3.
D-Glucosamine => D-Glucosamine 6-phosphate. ATP + D-Glucosamine <=> ADP + D-Glucosamine 6-phosphate (R01961, EC 2.7.1.1). Catalysed by hexokinase: HK2, HK1, HKDC1, HK3.
N-Acetyl-D-galactosamine => N-Acetyl-alpha-D-galactosamine 1-phosphate. N-Acetyl-D-galactosamine + ATP <=> N-Acetyl-alpha-D-galactosamine 1-phosphate + ADP (R08967, EC 2.7.1.157). Catalysed by N-acetylgalactosamine kinase: GALK2 (105490574).

This pathway is Biosynthesis of nucleotide sugars - Macaca nemestrina (pig-tailed macaque).
KEGG pathway mni01250
Class: Pathway map

[Modules complete in this genome]
UDP-Glc biosynthesis, Glc => UDP-Glc (M00549)
UDP-Gal biosynthesis, Gal => UDP-Gal (M00554)
UDP-GlcNAc biosynthesis, eukaryotes, Fru-6P => UDP-GlcNAc (M00892)
GDP-L-Fuc biosynthesis, GDP-Man => GDP-L-Fuc (M01016)
UDP-GlcNAc biosynthesis, GlcNAc => UDP-GlcNAc (M01003)
GDP-Man biosynthesis, Man => GDP-Man (M01015)
GDP-L-Fuc biosynthesis, L-Fuc => GDP-L-Fuc (M01001)
GDP-Man biosynthesis, Fru-6P => GDP-Man (M01000)
